One subsystem of SRR9206106.asm1 (Gibbons-Lab/2021_microbiome_course_data), a genome-scale metabolic model of an organism or community that the file does not name: 99 reactions and 12 genes.
The model file names no subsystems; reactions are grouped by the subsystem or pathway that their identifiers have in BiGG, VMH, KEGG or MetaCyc, so a group may be only a fragment of its pathway.

- 2-Acyl-sn-glycero-3-phosphoethanolamine (n-C14:0) + ATP + Tetradecanoate (n-C14:0) → AMP + Phosphatidylethanolamine (ditetradecanoyl, n-C14:0) + Diphosphate in the cytosol. 2-acyl-glycerophospho-ethanolamine acyltransferase (n-C14:0), encoded by k141_97_322.
- 2-Acyl-sn-glycero-3-phosphoethanolamine (n-C16:0) + ATP + Hexadecanoate (n-C16:0) → AMP + Phosphatidylethanolamine (dihexadecanoyl, n-C16:0) + Diphosphate in the cytosol. 2-acyl-glycerophospho-ethanolamine acyltransferase (n-C16:0) (EC 2.3.1.40), encoded by k141_97_322.
- 2-Acyl-sn-glycero-3-phosphoethanolamine (n-C18:0) + ATP + Octadecanoate (n-C18:0) → AMP + Phosphatidylethanolamine (dioctadecanoyl, n-C18:0) + Diphosphate in the cytosol. 2-acyl-glycerophospho-ethanolamine acyltransferase (n-C18:0) (EC 2.3.1.40), encoded by k141_97_322.
- 2-Acyl-sn-glycero-3-phosphoethanolamine (n-C18:1) + ATP + Octadecenoate (n-C18:1) → AMP + Phosphatidylethanolamine (dioctadec-11-enoyl, n-C18:1) + Diphosphate in the cytosol. 2-acyl-glycerophospho-ethanolamine acyltransferase (n-C18:1), encoded by k141_97_322.
- 2-Acyl-sn-glycero-3-phosphoglycerol (n-C18:1) + ATP + Octadecenoate (n-C18:1) → AMP + Phosphatidylglycerol (dioctadec-11-enoyl, n-C18:1) + Diphosphate in the cytosol. 2-acyl-glycerophospho-glycerol acyltransferase (n-C18:1), encoded by k141_97_322.
- Dodecanoyl-ACP (n-C12:0ACP) + H+ + Phosphate → Acyl carrier protein + Dodecanoly-phosphate (n-C12:0) in the cytosol. Acyl-(acyl carrier protein):phosphate acyltransferase (C12:0), encoded by k141_103_57.
- Dodecanoly-phosphate (n-C12:0) + H2O → Dodecanoate (n-C12:0) + 2 H+ + Phosphate in the cytosol. Acylphosphatase (C12:0), no gene assigned.
- 2-Acyl-sn-glycero-3-phosphoglycerol (n-C12:0) + ATP + Dodecanoate (n-C12:0) → AMP + Phosphatidylglycerol (didodecanoyl, n-C12:0) + Diphosphate in the cytosol. 2-acyl-glycerophospho-glycerol acyltransferase (n-C12:0), encoded by k141_97_322.
- H+ + Phosphate + Cis-tetradec-7-enoyl-[acyl-carrier protein] (n-C14:1) → Acyl carrier protein + Tetradecanoyl-phosphate (n-C14:1) in the cytosol. Acyl-(acyl carrier protein):phosphate acyltransferase (C14:1), encoded by k141_103_57.
- H2O + Tetradecanoyl-phosphate (n-C14:1) → 2 H+ + Phosphate + Tetradecenoate (n-C14:1) in the cytosol. Acylphosphatase (C14:1), no gene assigned.
- 2-Acyl-sn-glycero-3-phosphoethanolamine (n-C14:1) + ATP + Tetradecenoate (n-C14:1) → AMP + Phosphatidylethanolamine (ditetradec-7-enoyl, n-C14:1) + Diphosphate in the cytosol. 2-acyl-glycerophospho-ethanolamine acyltransferase (n-C14:1), encoded by k141_97_322.
- 2-Acyl-sn-glycero-3-phosphoglycerol (n-C14:1) + ATP + Tetradecenoate (n-C14:1) → AMP + Phosphatidylglycerol (ditetradec-7-enoyl, n-C14:1) + Diphosphate in the cytosol. 2-acyl-glycerophospho-glycerol acyltransferase (n-C14:1), encoded by k141_97_322.
- H+ + Cis-hexadec-9-enoyl-[acyl-carrier protein] (n-C16:1) + Phosphate → Acyl carrier protein + Hexadecanoyl-phosphate (n-C16:1) in the cytosol. Acyl-(acyl carrier protein):phosphate acyltransferase (C16:1), encoded by k141_103_57.
- H2O + Hexadecanoyl-phosphate (n-C16:1) → 2 H+ + Hexadecenoate (n-C16:1) + Phosphate in the cytosol. Acylphosphatase (C16:1), no gene assigned.
- 2-Acyl-sn-glycero-3-phosphoethanolamine (n-C16:1) + ATP + Hexadecenoate (n-C16:1) → AMP + Phosphatidylethanolamine (dihexadec-9enoyl, n-C16:1) + Diphosphate in the cytosol. 2-acyl-glycerophospho-ethanolamine acyltransferase (n-C16:1), encoded by k141_97_322.
- 1,2-Diacyl-sn-glycerol (ditetradecanoyl, n-C14:0) + ATP → ADP + H+ + 1,2-ditetradecanoyl-sn-glycerol 3-phosphate in the cytosol. Diacylglycerol kinase (n-C14:0), encoded by k141_44_14 or k141_97_301.
- CTP + H+ + 1,2-ditetradecanoyl-sn-glycerol 3-phosphate → CDP-1,2-ditetradecanoylglycerol + Diphosphate in the cytosol. CDP-diacylglycerol synthetase (n-C14:0) (EC 2.7.7.41), encoded by k141_39_114 or k141_85_262.
- CDP-1,2-ditetradecanoylglycerol + Glycerol 3-phosphate → CMP + H+ + Phosphatidylglycerophosphate (ditetradecanoyl, n-C14:0) in the cytosol. Phosphatidylglycerol synthase (n-C14:0), no gene assigned.
- H2O + Phosphatidylglycerophosphate (ditetradecanoyl, n-C14:0) → Phosphatidylglycerol (ditetradecanoyl, n-C14:0) + Phosphate in the cytosol. Phosphatidylglycerol phosphate phosphatase (n-C14:0), no gene assigned.
- 1,2-Diacyl-sn-glycerol (ditetradec-7-enoyl, n-C14:1) + ATP → ADP + H+ + 1,2-ditetradec-7-enoyl-sn-glycerol 3-phosphate in the cytosol. Diacylglycerol kinase (n-C14:1), encoded by k141_97_301.
- CTP + H+ + 1,2-ditetradec-7-enoyl-sn-glycerol 3-phosphate → CDP-1,2-ditetradec-7-enoylglycerol + Diphosphate in the cytosol. CDP-diacylglycerol synthetase (n-C14:1) (EC 2.7.7.41), encoded by k141_39_114 or k141_85_262.
- CDP-1,2-ditetradec-7-enoylglycerol + Glycerol 3-phosphate → CMP + H+ + Phosphatidylglycerophosphate (ditetradec-7-enoyl, n-C14:1) in the cytosol. Phosphatidylglycerol synthase (n-C14:1), no gene assigned.
- CDP-1,2-ditetradec-7-enoylglycerol + L-Serine → CMP + H+ + Phosphatidylserine (ditetradec-7-enoyl, n-C14:1) in the cytosol. Phosphatidylserine syntase (n-C14:1), encoded by k141_39_32.
- H+ + Phosphatidylserine (ditetradec-7-enoyl, n-C14:1) → CO2 + Phosphatidylethanolamine (ditetradec-7-enoyl, n-C14:1) in the cytosol. Phosphatidylserine decarboxylase (n-C14:1), encoded by k141_39_33.
- 1,2-Diacyl-sn-glycerol (dihexadecanoyl, n-C16:0) + ATP → ADP + H+ + 1,2-dihexadecanoyl-sn-glycerol 3-phosphate in the cytosol. Diacylglycerol kinase (n-C16:0) (EC 2.7.1.107), encoded by k141_44_14 or k141_97_301.
- CTP + H+ + 1,2-dihexadecanoyl-sn-glycerol 3-phosphate → CDP-1,2-dihexadecanoylglycerol + Diphosphate in the cytosol. CDP-diacylglycerol synthetase (n-C16:0) (EC 2.7.7.41), encoded by k141_39_114 or k141_85_262.
- CDP-1,2-dihexadecanoylglycerol + Phosphatidylglycerol (dihexadecanoyl, n-C16:0) ⇌ Cardiolipin (tetrahexadecanoyl, n-C16:0) + CMP + H+ in the cytosol. CLS, no gene assigned.
- 2 Phosphatidylglycerol (dihexadecanoyl, n-C16:0) ⇌ Cardiolipin (tetrahexadecanoyl, n-C16:0) + Glycerol in the cytosol. Cardiolipin synthase (n-C16:0), encoded by k141_39_88.
- CDP-1,2-dihexadecanoylglycerol + Glycerol 3-phosphate → CMP + H+ + Phosphatidylglycerophosphate (dihexadecanoyl, n-C16:0) in the cytosol. Phosphatidylglycerol synthase (n-C16:0) (EC 2.7.8.5), no gene assigned.
- H2O + Phosphatidylglycerophosphate (dihexadecanoyl, n-C16:0) → Phosphatidylglycerol (dihexadecanoyl, n-C16:0) + Phosphate in the cytosol. Phosphatidylglycerol phosphate phosphatase (n-C16:0) (EC 3.1.3.27), encoded by k141_44_14.
- 1,2-Diacyl-sn-glycerol (dihexadec-9-enoyl, n-C16:1) + ATP → ADP + H+ + 1,2-dihexadec-9-enoyl-sn-glycerol 3-phosphate in the cytosol. Diacylglycerol kinase (n-C16:1), encoded by k141_44_14 or k141_97_301.
- CTP + H+ + 1,2-dihexadec-9-enoyl-sn-glycerol 3-phosphate → CDP-1,2-dihexadec-9-enoylglycerol + Diphosphate in the cytosol. CDP-diacylglycerol synthetase (n-C16:1) (EC 2.7.7.41), encoded by k141_39_114 or k141_85_262.
- CDP-1,2-dihexadec-9-enoylglycerol + Glycerol 3-phosphate → CMP + H+ + Phosphatidylglycerophosphate (dihexadec-9-enoyl, n-C16:1) in the cytosol. Phosphatidylglycerol synthase (n-C16:1) (EC 2.7.8.5), no gene assigned.
- H2O + Phosphatidylglycerophosphate (dihexadec-9-enoyl, n-C16:1) → Phosphatidylglycerol (dihexadec-9-enoyl, n-C16:1) + Phosphate in the cytosol. Phosphatidylglycerol phosphate phosphatase (n-C16:1) (EC 3.1.3.27), no gene assigned.
- CDP-1,2-dihexadec-9-enoylglycerol + L-Serine → CMP + H+ + Phosphatidylserine (dihexadec-9-enoyl, n-C16:1) in the cytosol. Phosphatidylserine syntase (n-C16:1) (EC 2.7.8.8), encoded by k141_39_32.
- H+ + Phosphatidylserine (dihexadec-9-enoyl, n-C16:1) → CO2 + Phosphatidylethanolamine (dihexadec-9enoyl, n-C16:1) in the cytosol. Phosphatidylserine decarboxylase (n-C16:1) (EC 4.1.1.65), encoded by k141_39_33.
- 1,2-Diacyl-sn-glycerol (dioctadecanoyl, n-C18:0) + ATP → ADP + H+ + 1,2-dioctadecanoyl-sn-glycerol 3-phosphate in the cytosol. Diacylglycerol kinase (n-C18:0), encoded by k141_44_14 or k141_97_301.
- CTP + H+ + 1,2-dioctadecanoyl-sn-glycerol 3-phosphate → CDP-1,2-dioctadecanoylglycerol + Diphosphate in the cytosol. CDP-diacylglycerol synthetase (n-C18:0) (EC 2.7.7.41), encoded by k141_39_114 or k141_85_262.
- CDP-1,2-dioctadecanoylglycerol + Glycerol 3-phosphate → CMP + H+ + Phosphatidylglycerophosphate (dioctadecanoyl, n-C18:0) in the cytosol. Phosphatidylglycerol synthase (n-C18:0) (EC 2.7.8.5), no gene assigned.
- H2O + Phosphatidylglycerophosphate (dioctadecanoyl, n-C18:0) → Phosphatidylglycerol (dioctadecanoyl, n-C18:0) + Phosphate in the cytosol. Phosphatidylglycerol phosphate phosphatase (n-C18:0) (EC 3.1.3.27), no gene assigned.
- 1,2-Diacyl-sn-glycerol (dioctadec-11-enoyl, n-C18:1) + ATP → ADP + H+ + 1,2-dioctadec-11-enoyl-sn-glycerol 3-phosphate in the cytosol. Diacylglycerol kinase (n-C18:1), encoded by k141_44_14 or k141_97_301.
- CTP + H+ + 1,2-dioctadec-11-enoyl-sn-glycerol 3-phosphate → CDP-1,2-dioctadec-11-enoylglycerol + Diphosphate in the cytosol. CDP-diacylglycerol synthetase (n-C18:1) (EC 2.7.7.41), encoded by k141_39_114 or k141_85_262.
- CDP-1,2-dioctadec-11-enoylglycerol + Glycerol 3-phosphate → CMP + H+ + Phosphatidylglycerophosphate (dioctadec-11-enoyl, n-C18:1) in the cytosol. Phosphatidylglycerol synthase (n-C18:1) (EC 2.7.8.5), no gene assigned.
- Dihydroxyacetone phosphate + H+ + Nicotinamide adenine dinucleotide - reduced ⇌ Glycerol 3-phosphate + Nicotinamide adenine dinucleotide in the cytosol. Glycerol 3 phosphate dehydrogenase  NAD (EC 1.1.1.8, 1.1.1.94), encoded by k141_85_49.
- Dodecanoyl-ACP (n-C12:0ACP) + Glycerol 3-phosphate → 1-dodecanoyl-sn-glycerol 3-phosphate + Acyl carrier protein in the cytosol. Glycerol-3-phosphate acyltransferase (C12:0) (EC 2.3.1.15), encoded by k141_103_57.
- 1-dodecanoyl-sn-glycerol 3-phosphate + Dodecanoyl-ACP (n-C12:0ACP) → Acyl carrier protein + 1,2-didodecanoyl-sn-glycerol 3-phosphate in the cytosol. 1-tetradecanoyl-sn-glycerol 3-phosphate O-acyltransferase (n-C12:0) (EC 2.3.1.51), encoded by k141_79_34.
- CTP + H+ + 1,2-didodecanoyl-sn-glycerol 3-phosphate → CDP-1,2-didodecanoylglycerol + Diphosphate in the cytosol. CDP-diacylglycerol synthetase (n-C12:0) (EC 2.7.7.41), encoded by k141_39_114 or k141_85_262.
- CDP-1,2-didodecanoylglycerol + Glycerol 3-phosphate → CMP + H+ + Phosphatidylglycerophosphate (didodecanoyl, n-C12:0) in the cytosol. Phosphatidylglycerol synthase (n-C12:0) (EC 2.7.8.5), no gene assigned.
- CDP-1,2-didodecanoylglycerol + L-Serine → CMP + H+ + Phosphatidylserine (didodecanoyl, n-C12:0) in the cytosol. Phosphatidylserine syntase (n-C12:0) (EC 2.7.8.8), encoded by k141_39_32.
- H+ + Phosphatidylserine (didodecanoyl, n-C12:0) → CO2 + Phosphatidylethanolamine (didodecanoyl, n-C12:0) in the cytosol. Phosphatidylserine decarboxylase (n-C12:0) (EC 4.1.1.65), encoded by k141_39_33.
- H2O + 1,2-didodecanoyl-sn-glycerol 3-phosphate → 1,2-Diacyl-sn-glycerol (didodecanoyl, n-C12:0) + Phosphate in the cytosol. Phosphatidate phosphatase (n-C12:0), no gene assigned.
- 1,2-Diacyl-sn-glycerol (didodecanoyl, n-C12:0) + ATP → ADP + H+ + 1,2-didodecanoyl-sn-glycerol 3-phosphate in the cytosol. Diacylglycerol kinase (n-C12:0), encoded by k141_44_14 or k141_97_301.
- Glycerol 3-phosphate + Cis-tetradec-7-enoyl-[acyl-carrier protein] (n-C14:1) → 1-tetradec-7-enoyl-sn-glycerol 3-phosphate + Acyl carrier protein in the cytosol. Glycerol-3-phosphate acyltransferase (C14:1) (EC 2.3.1.15), encoded by k141_103_57.
- 1-tetradec-7-enoyl-sn-glycerol 3-phosphate + Cis-tetradec-7-enoyl-[acyl-carrier protein] (n-C14:1) → Acyl carrier protein + 1,2-ditetradec-7-enoyl-sn-glycerol 3-phosphate in the cytosol. 1-tetradec-7-enoyl-sn-glycerol 3-phosphate O-acyltransferase (n-C14:1) (EC 2.3.1.51), encoded by k141_79_34.
- Glycerol 3-phosphate + Cis-hexadec-9-enoyl-[acyl-carrier protein] (n-C16:1) → 1-hexadec-9-enoyl-sn-glycerol 3-phosphate + Acyl carrier protein in the cytosol. Glycerol-3-phosphate acyltransferase (C16:1) (EC 2.3.1.15), encoded by k141_103_57.
- 1-hexadec-9-enoyl-sn-glycerol 3-phosphate + Cis-hexadec-9-enoyl-[acyl-carrier protein] (n-C16:1) → Acyl carrier protein + 1,2-dihexadec-9-enoyl-sn-glycerol 3-phosphate in the cytosol. 1-hexadec-7-enoyl-sn-glycerol 3-phosphate O-acyltransferase (n-C16:1) (EC 2.3.1.51), encoded by k141_79_34.
- 2-Acyl-sn-glycero-3-phosphoethanolamine (n-C14:1) + H2O → Sn-Glycero-3-phosphoethanolamine + H+ + Tetradecenoate (n-C14:1) in the cytosol. Lysophospholipase L2 (2-acylglycerophosphoethanolamine, n-C14:1), no gene assigned.
- Sn-Glycero-3-phosphoethanolamine + H2O → Ethanolamine + Glycerol 3-phosphate + H+ in the cytosol. Glycerophosphodiester phosphodiesterase (Glycerophosphoethanolamine) (EC 3.1.4.2, 3.1.4.46), no gene assigned.
- 2-Acyl-sn-glycero-3-phosphoethanolamine (n-C16:1) + H2O → Sn-Glycero-3-phosphoethanolamine + H+ + Hexadecenoate (n-C16:1) in the cytosol. Lysophospholipase L2 (2-acylglycerophosphoethanolamine, n-C16:1), no gene assigned.
- H2O + Phosphatidylglycerophosphate (didodecanoyl, n-C12:0) → Phosphatidylglycerol (didodecanoyl, n-C12:0) + Phosphate in the periplasm. Phosphatidylglycerol phosphate phosphatase (periplasm, n-C14:0) (EC 3.1.3.27), no gene assigned.
- 2 Phosphatidylglycerol (didodecanoyl, n-C12:0) ⇌ Cardiolipin (tetradodecanoyl, n-C12:0) + Glycerol in the periplasm. Cardiolipin synthase (periplasmic, n-C12:0), encoded by k141_39_88 or k141_85_124.
- Cardiolipin (tetradodecanoyl, n-C12:0) + H2O → H+ + 1,2-didodecanoyl-sn-glycerol 3-phosphate + Phosphatidylglycerol (didodecanoyl, n-C12:0) in the periplasm. Cardiolipin hydrolase (periplasm, n-C12:0), no gene assigned.
- H2O + 1,2-didodecanoyl-sn-glycerol 3-phosphate → 1-dodecanoyl-sn-glycerol 3-phosphate + Dodecanoate (n-C12:0) + H+ in the periplasm. Phospholipase A2 (phosphatidate, n-C12:0) (periplasm) (EC 3.1.1.4), no gene assigned.
- 1-dodecanoyl-sn-glycerol 3-phosphate + H2O → Dodecanoate (n-C12:0) + Glycerol 3-phosphate + H+ in the periplasm. Lysophospholipase L1 (2-acylglycerophosphotidate, n-C12:0) (periplasm) (EC 3.1.1.5), no gene assigned.
- H2O + Phosphatidylglycerol (didodecanoyl, n-C12:0) → 2-Acyl-sn-glycero-3-phosphoglycerol (n-C12:0) + Dodecanoate (n-C12:0) + H+ in the periplasm. Phospholipase A1 (phosphatidylglycerol, n-C12:0) (periplasm), no gene assigned.
- 2 Phosphatidylglycerol (ditetradecanoyl, n-C14:0) ⇌ Cardiolipin (tetratetradecanoyl, n-C14:0) + Glycerol in the periplasm. Cardiolipin synthase (periplasmic, n-C14:0), encoded by k141_39_88 or k141_85_124.
- Cardiolipin (tetratetradecanoyl, n-C14:0) + H2O → H+ + 1,2-ditetradecanoyl-sn-glycerol 3-phosphate + Phosphatidylglycerol (ditetradecanoyl, n-C14:0) in the periplasm. Cardiolipin hydrolase (periplasm, n-C14:0), no gene assigned.
- H2O + 1,2-ditetradecanoyl-sn-glycerol 3-phosphate → 1,2-Diacyl-sn-glycerol (ditetradecanoyl, n-C14:0) + Phosphate in the periplasm. Phosphatidate phosphatase (periplasmic, n-C14:0), no gene assigned.
- 2 Phosphatidylglycerol (ditetradec-7-enoyl, n-C14:1) ⇌ Cardiolipin (tetratetradec-7-enoyl, n-C14:1) + Glycerol in the periplasm. Cardiolipin synthase (periplasmic, n-C14:1), encoded by k141_39_88 or k141_85_124.
- Cardiolipin (tetratetradec-7-enoyl, n-C14:1) + H2O → H+ + 1,2-ditetradec-7-enoyl-sn-glycerol 3-phosphate + Phosphatidylglycerol (ditetradec-7-enoyl, n-C14:1) in the periplasm. Cardiolipin hydrolase (periplasm, n-C14:1), no gene assigned.
- H2O + 1,2-ditetradec-7-enoyl-sn-glycerol 3-phosphate → 1,2-Diacyl-sn-glycerol (ditetradec-7-enoyl, n-C14:1) + Phosphate in the periplasm. Phosphatidate phosphatase (periplasmic, n-C14:1), no gene assigned.
- H2O + Phosphatidylglycerol (ditetradec-7-enoyl, n-C14:1) → 2-Acyl-sn-glycero-3-phosphoglycerol (n-C14:1) + H+ + Tetradecenoate (n-C14:1) in the periplasm. Phospholipase A1 (phosphatidylglycerol, n-C14:1) (periplasm), no gene assigned.
- 2 Phosphatidylglycerol (dihexadecanoyl, n-C16:0) ⇌ Cardiolipin (tetrahexadecanoyl, n-C16:0) + Glycerol in the periplasm. Cardiolipin synthase (periplasmic, n-C16:0), encoded by k141_39_88 or k141_85_124.
- Cardiolipin (tetrahexadecanoyl, n-C16:0) + H2O → H+ + 1,2-dihexadecanoyl-sn-glycerol 3-phosphate + Phosphatidylglycerol (dihexadecanoyl, n-C16:0) in the periplasm. Cardiolipin hydrolase (periplasm, n-C16:0), no gene assigned.
- H2O + 1,2-dihexadecanoyl-sn-glycerol 3-phosphate → 1,2-Diacyl-sn-glycerol (dihexadecanoyl, n-C16:0) + Phosphate in the periplasm. Phosphatidate phosphatase (periplasmic, n-C16:0) (EC 3.1.3.4), no gene assigned.
- 2 Phosphatidylglycerol (dihexadec-9-enoyl, n-C16:1) ⇌ Cardiolipin (tetrahexadec-9-enoyl, n-C16:1) + Glycerol in the periplasm. Cardiolipin synthase (periplasmic, n-C16:1), encoded by k141_39_88 or k141_85_124.
- Cardiolipin (tetrahexadec-9-enoyl, n-C16:1) + H2O → H+ + 1,2-dihexadec-9-enoyl-sn-glycerol 3-phosphate + Phosphatidylglycerol (dihexadec-9-enoyl, n-C16:1) in the periplasm. Cardiolipin hydrolase (periplasm, n-C16:1), no gene assigned.
- H2O + 1,2-dihexadec-9-enoyl-sn-glycerol 3-phosphate → 1,2-Diacyl-sn-glycerol (dihexadec-9-enoyl, n-C16:1) + Phosphate in the periplasm. Phosphatidate phosphatase (periplasmic, n-C16:1), no gene assigned.
- 2 Phosphatidylglycerol (dioctadecanoyl, n-C18:0) ⇌ Cardiolipin (tetraoctadecanoyl, n-C18:0) + Glycerol in the periplasm. Cardiolipin synthase (periplasmic, n-C18:0), encoded by k141_39_88 or k141_85_124.
- Cardiolipin (tetraoctadecanoyl, n-C18:0) + H2O → H+ + 1,2-dioctadecanoyl-sn-glycerol 3-phosphate + Phosphatidylglycerol (dioctadecanoyl, n-C18:0) in the periplasm. Cardiolipin hydrolase (periplasm, n-C18:0), no gene assigned.
- H2O + 1,2-dioctadecanoyl-sn-glycerol 3-phosphate → 1,2-Diacyl-sn-glycerol (dioctadecanoyl, n-C18:0) + Phosphate in the periplasm. Phosphatidate phosphatase (periplasmic, n-C18:0), no gene assigned.
- 2 Phosphatidylglycerol (dioctadec-11-enoyl, n-C18:1) ⇌ Cardiolipin (tetraoctadec-11-enoyl, n-C18:1) + Glycerol in the periplasm. Cardiolipin synthase (periplasmic, n-C18:1), encoded by k141_39_88 or k141_85_124.
- Cardiolipin (tetraoctadec-11-enoyl, n-C18:1) + H2O → H+ + 1,2-dioctadec-11-enoyl-sn-glycerol 3-phosphate + Phosphatidylglycerol (dioctadec-11-enoyl, n-C18:1) in the periplasm. Cardiolipin hydrolase (periplasm, n-C18:1), no gene assigned.
- H2O + 1,2-dioctadec-11-enoyl-sn-glycerol 3-phosphate → 1,2-Diacyl-sn-glycerol (dioctadec-11-enoyl, n-C18:1) + Phosphate in the periplasm. Phosphatidate phosphatase (periplasmic, n-C18:1), no gene assigned.
- H2O + Phosphatidylglycerol (dioctadec-11-enoyl, n-C18:1) → 2-Acyl-sn-glycero-3-phosphoglycerol (n-C18:1) + H+ + Octadecenoate (n-C18:1) in the periplasm. Phospholipase A1 (phosphatidylglycerol, n-C18:1) (periplasm), no gene assigned.
- H2O + Phosphatidylglycerophosphate (ditetradecanoyl, n-C14:0) → Phosphatidylglycerol (ditetradecanoyl, n-C14:0) + Phosphate in the periplasm. Phosphatidylglycerol phosphate phosphatase (periplasm, n-C14:0), no gene assigned.
- H2O + Phosphatidylglycerophosphate (ditetradec-7-enoyl, n-C14:1) → Phosphatidylglycerol (ditetradec-7-enoyl, n-C14:1) + Phosphate in the periplasm. Phosphatidylglycerol phosphate phosphatase (periplasm, n-C14:1), no gene assigned.
- H2O + Phosphatidylglycerophosphate (dihexadecanoyl, n-C16:0) → Phosphatidylglycerol (dihexadecanoyl, n-C16:0) + Phosphate in the periplasm. Phosphatidylglycerol phosphate phosphatase (periplasm, n-C16:0) (EC 3.1.3.27), no gene assigned.
- H2O + Phosphatidylglycerophosphate (dioctadecanoyl, n-C18:0) → Phosphatidylglycerol (dioctadecanoyl, n-C18:0) + Phosphate in the periplasm. Phosphatidylglycerol phosphate phosphatase (periplasm, n-C18:0) (EC 3.1.3.27), no gene assigned.
- H2O + Phosphatidylglycerophosphate (dioctadec-11-enoyl, n-C18:1) → Phosphatidylglycerol (dioctadec-11-enoyl, n-C18:1) + Phosphate in the periplasm. Phosphatidylglycerol phosphate phosphatase (periplasm, n-C18:1) (EC 3.1.3.27), no gene assigned.
- H2O + Phosphatidylethanolamine (ditetradecanoyl, n-C14:0) → 2-Acyl-sn-glycero-3-phosphoethanolamine (n-C14:0) + H+ + Tetradecanoate (n-C14:0) in the periplasm. Phospholipase A1 (phosphatidylethanolamine, n-C14:0) (periplasm), no gene assigned.
- H2O + Phosphatidylethanolamine (ditetradec-7-enoyl, n-C14:1) → 2-Acyl-sn-glycero-3-phosphoethanolamine (n-C14:1) + H+ + Tetradecenoate (n-C14:1) in the periplasm. Phospholipase A1 (phosphatidylethanolamine, n-C14:1) (periplasm), no gene assigned.
- H2O + Phosphatidylethanolamine (dihexadecanoyl, n-C16:0) → 2-Acyl-sn-glycero-3-phosphoethanolamine (n-C16:0) + H+ + Hexadecanoate (n-C16:0) in the periplasm. Phospholipase A1 (phosphatidylethanolamine, n-C16:0) (periplasm) (EC 3.1.1.32), no gene assigned.
- H2O + Phosphatidylethanolamine (dihexadec-9enoyl, n-C16:1) → 2-Acyl-sn-glycero-3-phosphoethanolamine (n-C16:1) + H+ + Hexadecenoate (n-C16:1) in the periplasm. Phospholipase A1 (phosphatidylethanolamine, n-C16:1) (periplasm), no gene assigned.
- H2O + Phosphatidylethanolamine (dioctadecanoyl, n-C18:0) → 2-Acyl-sn-glycero-3-phosphoethanolamine (n-C18:0) + H+ + Octadecanoate (n-C18:0) in the periplasm. Phospholipase A1 (phosphatidylethanolamine, n-C18:0) (periplasm) (EC 3.1.1.32), no gene assigned.
- H2O + Phosphatidylethanolamine (dioctadec-11-enoyl, n-C18:1) → 2-Acyl-sn-glycero-3-phosphoethanolamine (n-C18:1) + H+ + Octadecenoate (n-C18:1) in the periplasm. Phospholipase A1 (phosphatidylethanolamine, n-C18:1) (periplasm), no gene assigned.
- H2O + Phosphatidylethanolamine (didodecanoyl, n-C12:0) → 1-Acyl-sn-glycero-3-phosphoethanolamine (n-C12:0) + Dodecanoate (n-C12:0) + H+ in the periplasm. Phospholipase A2 (phosphatidylethanolamine, n-C12:0) (periplasm), no gene assigned.
- 1-Acyl-sn-glycero-3-phosphoethanolamine (n-C12:0) + H2O → Dodecanoate (n-C12:0) + Sn-Glycero-3-phosphoethanolamine + H+ in the periplasm. Lysophospholipase L1 (2-acylglycerophosphoethanolamine, n-C12:0) (periplasm), no gene assigned.
- Sn-Glycero-3-phosphoethanolamine + H2O → Ethanolamine + Glycerol 3-phosphate + H+ in the periplasm. Glycerophosphodiester phosphodiesterase (Glycerophosphoethanolamine) (EC 3.1.4.2, 3.1.4.46), no gene assigned.

Subsystem: Glycerophospholipid metabolism